iJR904 (opencobra/m_model_collection): Glycerophospholipid metabolism
Organism: Escherichia coli str. K-12 substr. MG1655
5 reactions and 1 gene.
The model file names no subsystems; reactions are grouped by the subsystem or pathway that their identifiers have in BiGG, VMH, KEGG or MetaCyc, so a group may be only a fragment of its pathway.

reaction | equation | compartment | EC | gene rule | PMID
Glycerophosphodiester phosphodiesterase (Glycerophosphocholine) | H2O + sn-Glycero-3-phosphocholine -> Glycerol 3-phosphate + H+ + Choline | cytosol | 3.1.4.2, 3.1.4.46 | glpQ | -
Glycerophosphodiester phosphodiesterase (Glycerophosphoethanolamine) | H2O + sn-Glycero-3-phosphoethanolamine -> Ethanolamine + Glycerol 3-phosphate + H+ | cytosol | 3.1.4.2, 3.1.4.46 | glpQ | -
Glycerophosphodiester phosphodiesterase (Glycerophosphoserine) | H2O + Glycerophosphoserine -> L-Serine + Glycerol 3-phosphate + H+ | cytosol | 3.1.4.46 | glpQ | -
Glycerophosphodiester phosphodiesterase (Glycerophosphoglycerol) | H2O + Glycerophosphoglycerol -> Glycerol 3-phosphate + H+ + Glycerol | cytosol | 3.1.4.46 | glpQ | -
Glycerophosphodiester phosphodiesterase (Glycerophosphoinositol) | H2O + sn-Glycero-3-phospho-1-inositol -> Glycerol 3-phosphate + myo-Inositol + H+ | cytosol | 3.1.4.44 | glpQ | -